Galactose metabolism in Escherichia coli 09BKT078844
Subsystem of AGORA2 Escherichia coli 09BKT078844, a genome-scale metabolic model of Escherichia coli 09BKT078844, version 2.01. It holds 15 reactions and 21 genes.

1. 2-dehydro-3-deoxy-6-phosphogalactonate aldolase, EC 4.1.2.21
   2-Dehydro-3-deoxy-D-galactonate 6-phosphate <=> Glyceraldehyde 3-phosphate + Pyruvate  (cytosol)
   Genes: BC27_RS06870

2. Tagatose-bisphosphate aldolase, EC 4.1.2.40
   D-Tagatose 1,6-biphosphate <=> Dihydroxyacetone phosphate + Glyceraldehyde 3-phosphate  (cytosol)
   Genes: BC27_RS06485

3. galactose-6-phosphate isomerase, EC 5.3.1.26
   6-Phospho-D-galactose <=> D-Tagatose 6-phosphate  (cytosol)
   Genes: BC27_RS23845 or WP_000151715.1

4. Galactitol-1-phosphate dehydrogenase, EC 1.1.1.251
   Galactitol 1-phosphate + NAD+ <=> H+ + NADH + D-Tagatose 6-phosphate  (cytosol)
   Genes: (WP_000844219.1 or BC27_RS11600) or (BC27_RS11600 or WP_000844219.1)

5. galactitol-1-phosphate:NAD+ oxidoreductase
   Galactitol 1-phosphate + NAD+ <=> L-Tagatose 6-phosphate + NADH  (cytosol)
   Genes: WP_000844219.1 or BC27_RS11600

6. 3-Ketolactose galactohydrolase
   3-Ketolactose + H2O <=> 3-Keto-beta-D-galactose + beta D-glucose  (cytosol)
   Genes: BC27_RS22285 or WP_000177948.1

7. b-galactosidase, EC 3.2.1.23
   H2O + Lactose => D-Galactose + D-glucose  (cytosol)
   Genes: (WP_000177948.1 or BC27_RS22285) or (WP_000177948.1 or BC27_RS22285)

8. D-Galactose:NAD+ 1-oxidoreductase
   D-Galactose + H+ + NADH <=> galactitol + NAD+  (cytosol)
   Genes: WP_001186359.1

9. D-Galactose:NADP+ 1-Oxidoreductase, EC 1.1.1.21
   D-Galactose + H+ + NADPH <=> galactitol + NADP+  (cytosol)
   Genes: WP_001186359.1

10. Galactokinase, EC 2.7.1.6
   ATP + D-Galactose => ADP + D-galactopyranose 1-phosphate + H+  (cytosol)
   Genes: WP_000053415.1 or BC27_RS20325

11. Galactose-1-Phosphate Uridylyltransferase, EC 2.7.7.10, 2.7.7.64
   D-galactopyranose 1-phosphate + H+ + UTP <=> Diphosphate + UDP-D-galactose(2-)  (cytosol)
   Genes: BC27_RS20320 or WP_000191541.1

12. UDPglucose 4-Epimerase, EC 5.1.3.2
   UDPglucose <=> UDP-D-galactose(2-)  (cytosol)
   Genes: WP_001265443.1 or BC27_RS20315 or BC27_RS12020

13. UDPglucose-Hexose-1-Phosphate Uridylyltransferase, EC 2.7.7.12
   D-galactopyranose 1-phosphate + UDPglucose <=> D-Glucose 1-phosphate + UDP-D-galactose(2-)  (cytosol)

14. UTP-Glucose-1-Phosphate Uridylyltransferase, EC 2.7.7.9
   D-Glucose 1-phosphate + H+ + UTP <=> Diphosphate + UDPglucose  (cytosol)
   Genes: WP_000183060.1 or BC27_RS12025 or BC27_RS16540 or WP_000718995.1

15. 1,4-Lactone hydroxyacylhydrolase
   1,4-Lactone + H2O <=> 4-Hydroxyacid + H+  (cytosol)
   Genes: WP_000635546.1

Genes: BC27_RS06870, WP_001186359.1, BC27_RS23845, WP_000151715.1, WP_000053415.1, BC27_RS20325, BC27_RS20320, WP_000191541.1, WP_000183060.1, BC27_RS12025, BC27_RS16540, WP_000718995.1, WP_000844219.1, BC27_RS11600, BC27_RS22285, WP_000177948.1, WP_000635546.1, BC27_RS06485, WP_001265443.1, BC27_RS20315, BC27_RS12020